One subsystem of v4.1.2 (Halion1/dFBA-Y.lipo), a genome-scale metabolic model of Yarrowia lipolytica: 15 reactions and 23 genes.

1. alcohol dehydrogenase (glycerol, NADP), EC 1.1.1.-, 1.1.1.21
   D-glyceraldehyde + H+ + NADPH -> glycerol + NADP(+)  (cytoplasm)
   Genes: YALI0A15906g or YALI0B07117g or YALI0B21780g or YALI0C09119g or YALI0C13508g or YALI0D04092g or YALI0D07634g or YALI0E18348g or YALI0F06974g or YALI0F18590g
   Evidence: PMID 12210903
   Note: Reaction included due to bidirectional BLAST with S. cerevisiae gene, added by getModelFromHomology

2. aldehyde dehydrogenase (2-methylbutanol, NADP), EC 1.1.1.-, 1.1.1.2
   2-methylbutanal + H+ + NADPH -> 2-methylbutanol + NADP(+)  (cytoplasm)
   Genes: YALI0A15906g or YALI0B07117g or YALI0B21780g or YALI0C09119g or YALI0C13508g or YALI0D04092g or YALI0E18348g or YALI0F06974g or YALI0F18590g
   Evidence: PMID 12210903, 12423374
   Note: Reaction included due to bidirectional BLAST with S. cerevisiae gene, added by getModelFromHomology

3. arabinose reductase, EC 1.1.1.-, 1.1.1.21
   H+ + NADPH + L-arabinose -> NADP(+) + L-arabinitol  (cytoplasm)
   Genes: YALI0D07634g
   Note: Reaction included due to bidirectional BLAST with S. cerevisiae gene, added by getModelFromHomology

4. D-sorbitol dehydrogenase (D-fructose producing), EC 1.1.1.14
   D-glucitol + NAD -> D-fructose + H+ + NADH  (cytoplasm)
   Genes: YALI0E12463g
   Note: Reaction included due to orthology and bidirectional BLAST with S. cerevisiae gene, added by getModelFromHomology

5. L-lactaldehyde:NADP+ 1-oxidoreductase, EC 1.1.1.-, 1.1.1.21, 1.1.1.265, 1.1.1.283
   H+ + methylglyoxal + NADPH -> (S)-lactaldehyde + NADP(+)  (cytoplasm)
   Genes: YALI0B08052g or YALI0C20251g or YALI0D07062g or YALI0D07634g or YALI0D08778g or YALI0D11616g or YALI0D12386g or YALI0F09097g or YALI0F24937g
   Evidence: PMID 12722185

6. L-sorbitol dehydrogenase (L-sorbose-producing), EC 1.1.1.14
   L-glucitol + NAD -> H+ + L-sorbose + NADH  (cytoplasm)
   Genes: YALI0E12463g
   Note: Reaction included due to orthology and bidirectional BLAST with S. cerevisiae gene, added by getModelFromHomology

7. ribulose 5-phosphate 3-epimerase, EC 5.1.3.1
   D-ribulose 5-phosphate <-> D-xylulose 5-phosphate  (cytoplasm)
   Genes: YALI0C11880g
   Evidence: PMID 9032985
   Note: Reaction included due to orthology and bidirectional BLAST with S. cerevisiae gene, added by getModelFromHomology

8. UTP-glucose-1-phosphate uridylyltransferase, EC 2.7.7.9
   D-glucose 1-phosphate + H+ + UTP <-> diphosphate + UDP-D-glucose  (cytoplasm)
   Genes: YALI0A02310g
   Evidence: PMID 7588797
   Note: Reaction included due to orthology and bidirectional BLAST with S. cerevisiae gene, added by getModelFromHomology

9. UDP-glucose:NAD+ 6-oxidoreductase, EC 1.1.1.22
   H2O + 2 NAD + UDP-D-glucose <-> 3 H+ + 2 NADH + UDP-D-glucuronate  (cytoplasm)
   Genes: YALI0D02321g
   Note: Reaction curated by previous model reconstruction (iNL895, iYL619_PCP, etc.)

10. xylose reductase, EC 1.1.1.-, 1.1.1.21
   H+ + NADPH + D-xylose -> NADP(+) + xylitol  (cytoplasm)
   Genes: YALI0D07634g
   Note: Reaction included due to bidirectional BLAST with S. cerevisiae gene, added by getModelFromHomology

11. xylitol dehydrogenase (D-xyulose-forming), EC 1.1.1.9
   NAD + xylitol -> D-xylulose + H+ + NADH  (cytoplasm)
   Genes: YALI0E12463g
   Note: Reaction included due to orthology and bidirectional BLAST with S. cerevisiae gene, added by getModelFromHomology

12. xylulokinase, EC 2.7.1.17
   ATP + D-xylulose -> ADP + D-xylulose 5-phosphate + H+  (cytoplasm)
   Genes: YALI0F10923g
   Note: Reaction included due to orthology and bidirectional BLAST with S. cerevisiae gene, added by getModelFromHomology

13. arabinitol dehydrogenase, EC 1.1.1.11
   D-xylulose + H+ + NADH <-> NAD + D-arabinitol  (cytoplasm)
   Note: Manual curation from iYali4

14. erythrose kinase
   ADP + D-erythrose 4-phosphate <-> ATP + erythrose  (cytoplasm)
   Note: Manual curation from iYali4

15. erythrose reductase, EC 1.1.1.21
   H+ + NADH + erythrose <-> NAD + erythritol  (cytoplasm)
   Genes: YALI0D07634g or YALI0F18590g or YALI0C13508g
   Note: Manual curation from iYali4

Genes: YALI0A15906g, YALI0B07117g, YALI0B21780g, YALI0C09119g, YALI0C13508g, YALI0D04092g, YALI0D07634g, YALI0E18348g, YALI0F06974g, YALI0F18590g, YALI0E12463g, YALI0B08052g, YALI0C20251g, YALI0D07062g, YALI0D08778g, YALI0D11616g, YALI0D12386g, YALI0F09097g, YALI0F24937g, YALI0C11880g, YALI0A02310g, YALI0F10923g, YALI0D02321g

Subsystem: Pentose and glucuronate interconversions